# Cardiolipin Biosynthesis CL(14:0/15:0/i-15:0/18:2(9Z,11Z)) (SMP0273943)

Organism: Mus musculus
Category: Metabolite Pathway / Metabolic

## Description
Cardiolipin (CL) is an important component of the inner mitochondrial membrane where it constitutes about 20% of the total lipid composition. It is essential for the optimal function of numerous enzymes that are involved in mitochondrial energy metabolism (Wikipedia). Cardiolipin biosynthesis occurs mainly in the mitochondria, but there also exists an alternative synthesis route for CDP-diacylglycerol that takes place in the endoplasmic reticulum. This second route may supplement this pathway. All membrane-localized enzymes are coloured dark green in the image. First, dihydroxyacetone phosphate (or glycerone phosphate) from glycolysis is used by the cytosolic enzyme glycerol-3-phosphate dehydrogenase [NAD(+)] to synthesize sn-glycerol 3-phosphate. Second, the mitochondrial outer membrane enzyme glycerol-3-phosphate acyltransferase esterifies an acyl-group to the sn-1 position of sn-glycerol 3-phosphate to form 1-acyl-sn-glycerol 3-phosphate (lysophosphatidic acid or LPA). Third, the enzyme 1-acyl-sn-glycerol-3-phosphate acyltransferase converts LPA into phosphatidic acid (PA or 1,2-diacyl-sn-glycerol 3-phosphate) by esterifying an acyl-group to the sn-2 position of the glycerol backbone. PA is then transferred to the inner mitochondrial membrane to continue cardiolipin synthesis. Fourth, magnesium-dependent phosphatidate cytidylyltransferase catalyzes the conversion of PA into CDP-diacylglycerol. Fifth, CDP-diacylglycerol--glycerol-3-phosphate 3-phosphatidyltransferase synthesizes phosphatidylglycerophosphate (PGP). Sixth, phosphatidylglycerophosphatase and protein-tyrosine phosphatase dephosphorylates PGP to form phosphatidylglycerol (PG). Last, cardiolipin synthase catalyzes the synthesis of cardiolipin by transferring a phosphatidyl group from a second CDP-diacylglycerol to PG. It requires a divalent metal cation cofactor.

## Reactions among these elements
1. Dihydroxyacetone phosphate + NADH => Glycerol 3-phosphate + NAD; catalysed by Glycerol-3-phosphate dehydrogenase [NAD(+)], cytoplasmic (Gpd1)
2. CDP-DG(14:0/15:0) + Glycerol 3-phosphate => PGP(14:0/15:0) + Cytidine monophosphate; catalysed by CDP-diacylglycerol--glycerol-3-phosphate 3-phosphatidyltransferase, mitochondrial
3. Tetradecanoyl-CoA  + Glycerol 3-phosphate => Coenzyme A + LysoPA(14:0/0:0); catalysed by Glycerol-3-phosphate acyltransferase (Gpam), glycerol-3-phosphate acyltransferase
4. LysoPA(14:0/0:0) + Pentadecanoyl-CoA => Coenzyme A + PA(14:0/15:0); catalysed by 1-Acyl-sn-glycerol-3-phosphate acyltransferase epsilon

## Proteins
Glycerol-3-phosphate dehydrogenase [NAD(+)], cytoplasmic (Gpd1, P13707); Glycerol-3-phosphate dehydrogenase [NAD(+)], cytoplasmic (Gpd1, Q5DTS5); 1-Acyl-sn-glycerol-3-phosphate acyltransferase epsilon (Agpat5, Q9D1E8); 1-acyl-sn-glycerol-3-phosphate acyltransferase epsilon (Agpat5, Q8CGN6); Phosphatidate cytidylyltransferase 2 (Cds2, Q99L43); Phosphatidate cytidylyltransferase 2 (Cds2, Q6NSU1); CDP-diacylglycerol--glycerol-3-phosphate 3-phosphatidyltransferase, mitochondrial (Pgs1, Q8BHF7); CDP-diacylglycerol--glycerol-3-phosphate 3-phosphatidyltransferase, mitochondrial (Pgs1, Q8R4R7); Phosphatidylglycerophosphatase and protein-tyrosine phosphatase 1 (Ptpmt1, Q66GT5); Phosphatidylglycerophosphatase and protein-tyrosine phosphatase 1 (Ptpmt1, Q9D622); Glycerol-3-phosphate acyltransferase; Cardiolipin synthase

## Genes in the diagram
Gpam, Crls1

## Metabolites
CDP-DG(14:0/15:0); CDP-DG(i-15:0/18:2(9Z,11Z)); Coenzyme A; Cytidine monophosphate; Cytidine triphosphate; Dihydroxyacetone phosphate; Glycerol 3-phosphate; Hydrogen Ion; LysoPA(14:0/0:0); NAD; NADH; PA(14:0/15:0); Pentadecanoyl-CoA; PG(16:0/16:0); PGP(14:0/15:0); Phosphate; Pyrophosphate; Tetradecanoyl-CoA ; Water

## References
PMID 3027100, PMID 3755721, PMID 3015943, PMID 1721057, PMID 16682971, PMID 16141072